ribitol degradation in an organism or community that the file does not name
Subsystem of Oscillatoria-nigro-viridis (paromita98/RECONSTRUCTION-OF-GENOME-SCALE-METABOLIC-MODEL), a genome-scale metabolic model of an organism or community that the file does not name. It holds 3 reactions and 1 gene.

- NAD + Ribitol ⇌ H+ + NADH + D-Ribulose in the cytosol. Ribitol:NAD+ 2-oxidoreductase (EC 1.1.1.56), no gene assigned.
- ATP + D-Ribulose → H+ + ADP + D-Ribulose5-phosphate in the cytosol. ATP:D-ribulose 5-phosphotransferase (EC 2.7.1.47), encoded by NC_019729_1_1111038_1112378.
- NAD + Ribitol ⇌ H+ + NADH + alpha-D-Ribulose in the cytosol. Ribitol:NAD+ 2-oxidoreductase (EC 1.1.1.56), no gene assigned.